One subsystem of Path2Models BMID000000142689, a genome-scale metabolic model of Mycoplasma gallisepticum NC96_1596-4-2P: 9 reactions and 4 genes.
The model assigns no subsystems; reactions are grouped by the KEGG pathway of their KEGG reaction, so a group may be only a fragment of its pathway. Arrows are two-way because the pipeline did not curate directions.

- H(+) + H(+) + pyruvate + Thiamine diphosphate <-> CO(2) + 2-Hydroxyethyl-ThPP in the intracellular. pyruvate:thiamin diphosphate acetaldehydetransferase (decarboxylating) (EC 1.2.4.1, 2.2.1.6, 4.1.1.1), encoded by HFMG96NCA_3785 or HFMG96NCA_3791 or HFMG96NCA_3775 or HFMG96NCA_3779.
- H(+) + [Dihydrolipoyllysine-residue acetyltransferase] S-acetyldihydrolipoyllysine + Thiamine diphosphate <-> 2-Hydroxyethyl-ThPP + Enzyme N6-(lipoyl)lysine in the intracellular. R03270 (EC 1.2.4.1), encoded by HFMG96NCA_3785 or HFMG96NCA_3791 or HFMG96NCA_3775 or HFMG96NCA_3779.
- H(+) + NADH(2-) + Enzyme N6-(lipoyl)lysine <-> dihydrolipoylprotein + NAD(+) in the intracellular. enzyme N6-(dihydrolipoyl)lysine:NAD+ oxidoreductase (EC 1.8.1.4), encoded by HFMG96NCA_3775 or HFMG96NCA_3779 or HFMG96NCA_3785 or HFMG96NCA_3791.
- dihydrolipoylprotein + acetyl-CoA(4-) <-> CoA + [Dihydrolipoyllysine-residue acetyltransferase] S-acetyldihydrolipoyllysine in the intracellular. acetyl-CoA:enzyme N6-(dihydrolipoyl)lysine S-acetyltransferase (EC 2.3.1.12), encoded by HFMG96NCA_3779 or HFMG96NCA_3775 or HFMG96NCA_3785 or HFMG96NCA_3791.
- dihydrolipoylprotein + succinyl-CoA(5-) <-> CoA + [Dihydrolipoyllysine-residue succinyltransferase] S-succinyldihydrolipoyllysine in the intracellular. succinyl-CoA:enzyme N6-(dihydrolipoyl)lysine S-succinyltransferase (EC 2.3.1.61), encoded by HFMG96NCA_3775.
- [Dihydrolipoyllysine-residue succinyltransferase] S-succinyldihydrolipoyllysine + Thiamine diphosphate <-> 3-Carboxy-1-hydroxypropyl-ThPP + Enzyme N6-(lipoyl)lysine in the intracellular. R03316 (EC 1.2.4.2), encoded by HFMG96NCA_3775.
- 2 H(+) + 2-oxoglutarate + Thiamine diphosphate <-> CO(2) + 3-Carboxy-1-hydroxypropyl-ThPP in the intracellular. R00621 (EC 1.2.4.2), encoded by HFMG96NCA_3775.
- H(+) + CO(2) + reduced ferredoxin + acetyl-CoA(4-) <-> CoA + oxidized ferredoxin + pyruvate in the intracellular. pyruvate:ferredoxin 2-oxidoreductase (CoA-acetylating) (EC 1.2.7.-, 1.2.7.1), encoded by HFMG96NCA_3775 or HFMG96NCA_3779 or HFMG96NCA_3785 or HFMG96NCA_3791.
- 2 H(+) + CO(2) + 2 reduced ferredoxin + succinyl-CoA(5-) <-> CoA + 2 oxidized ferredoxin + 2-oxoglutarate in the intracellular. 2-oxoglutarate:ferredoxin oxidoreductase (decarboxylating) (EC 1.2.7.3), encoded by HFMG96NCA_3775.

Subsystem: Citrate cycle (TCA cycle)